2702.343 (emmamglass/bacterialvaginosis_interactions), a genome-scale metabolic model of Gardnerella vaginalis: subsystems with one or two reactions
The model file names no subsystems; reactions are grouped by the subsystem or pathway that their identifiers have in BiGG, VMH, KEGG or MetaCyc, so a group may be only a fragment of its pathway.
Gene identifiers with a prefix, such as gvg:HMPREF0421_21107, appear to be sequence matches in KEGG and can belong to other species.

Fatty Acid Degradation
1. Acetyl-Coa C-Acyltransferase, Putative / 3-Ketoacyl-Coa Thiolase, Putative (rxn31210_c), EC 2.3.1.9
   2 Acetyl-CoA <=> Acetoacetyl-CoA + CoA  (cytosol)
   Genes: gvg:HMPREF0421_21107
2. primary_alcohol:NAD+ oxidoreductase (rxn05871_c), EC 1.1.1.1, 1.1.1.71
   1-Alcohol + NAD <=> RCHO + NADH + H+  (cytosol)
   Genes: gvg:HMPREF0421_21285 or gvg:HMPREF0421_20841

Fatty acid elongation
1. Acetyl-Coa C-Acyltransferase, Putative / 3-Ketoacyl-Coa Thiolase, Putative (rxn19980_c), EC 2.3.1.16, 2.3.1.9
   Butyryl-CoA + Acetyl-CoA <=> 3-Oxohexanoyl-CoA + CoA  (cytosol)
   Genes: gvg:HMPREF0421_21107
2. Palmitoyl-Coa Deacylase (rxn20503_c), EC 3.1.2.2, 3.1.2.22
   H2O + Palmitoyl-CoA => CoA + H+ + Palmitate  (cytosol)
   Genes: sper:EW093_07135

glycerol degradation V
1. Phosphoenolpyruvate:glycerone phosphotransferase (rxn00745_c), EC 2.7.1.121
   Glycerone + Phosphoenolpyruvate => Pyruvate + Glycerone-phosphate  (cytosol)
   Genes: oan:Oant_4071

Methane metabolism
1. carbon-monoxide,water:ferredoxin oxidoreductase (rxn33380_c), EC 1.2.7.4
   CO2 + Reducedferredoxin + 3 H+ <=> CO + Oxidizedferredoxin + H2O  (cytosol)
   Genes: cthm:CFE_0172
2. Fructose-Bisphosphate Aldolase, Putative (rxn31335_c), EC 4.1.2.13
   Glycerone-phosphate + Glyceraldehyde3-phosphate <=> D-fructose-1,6-bisphosphate  (cytosol)
   Genes: gvh:HMPREF9231_1338

lactose degradation II
1. 3-Ketolactose Hydrolase (rxn38162_c), EC 3.2.1.23
   3-Ketolactose + H2O <=> beta-D-Glucose + 3-Keto-beta-D-galactose  (cytosol)
   Genes: alus:STSP2_02529 or lrs:PX52LOC_03356 or gvh:HMPREF9231_1385

cyanate degradation
1. Carbonic acid hydro-lyase (rxn37640_c), EC 4.2.1.1
   H2CO3 + H+ <=> H2O + CO2  (cytosol)
   Genes: gvg:HMPREF0421_20156 or cyj:Cyan7822_5776

Butirosin and neomycin biosynthesis
1. FMN reductase (rxn13939_c), EC 1.5.1.-, 1.5.1.29, 1.5.1.38
   FMN + NADPH + H+ <=> FMNH2 + NADP  (cytosol)
   Genes: gvg:HMPREF0421_20229

Biosynthesis of ansamycins
1. 1-deoxy-1-imino-D-erythrose 4-phosphate synthase (rxn38499_c), EC 2.2.1.1
   ribose-5-phosphate + Aminofructose 6-phosphate <=> Iminoerythrose 4-phosphate + Sedoheptulose7-phosphate  (cytosol)
   Genes: gvh:HMPREF9231_0780 or apv:Apar_0129

ribose phosphorylation
1. D-Ribose Pyranase (rxn11775_c), EC 5.-.-.-, 5.4.99.-, 5.4.99.62
   Ribose <=> beta-D-Ribofuranose  (cytosol)
   Genes: gvg:HMPREF0421_20201

Styrene degradation
1. Acrylamidase (rxn38278_c), EC 3.5.1.4
   Acrylamide + H2O => Acrylate + NH3  (cytosol)
   Genes: vei:Veis_0353 or lagg:B0E33_10030

Tryptophan metabolism
1. Indole Acetamide Hydrolase (rxn38702_c), EC 3.5.1.4
   Indole-3-acetamide + H2O => Indoleacetate + NH3  (cytosol)
   Genes: vei:Veis_0353 or lagg:B0E33_10030
2. Acetyl-CoA:aralkylamine N-acetyltransferase (rxn02084_c), EC 2.3.1.87
   Serotonin + Acetyl-CoA => N-Acetylserotonin + CoA + H+  (cytosol)
   Genes: sff:FOB90_08355

S-methyl-5'-thioadenosine degradation III
1. S-Methyl-5'-Thioadenosine Amidohydrolase (rxn16503_c), EC 3.5.4.31
   5-Methylthioadenosine + H2O + H+ <=> 5'-Deoxy-5'-methylthioinosine + NH3  (cytosol)
   Genes: ddl:Desdi_2652

Cyanoamino acid metabolism
1. (R)-Prunasin beta-D-glucohydrolase (rxn15343_c), EC 3.2.1.118
   H2O + (R)-Prunasin <=> Mandelonitrile + ALPHA-D-GLUCOSE  (cytosol)
   Genes: noa:BKM31_32915
2. amygdalin beta-glucosidase (rxn15387_c), EC 3.2.1.117
   (R)-Prunasin + ALPHA-D-GLUCOSE <=> (R)-Amygdalin + H2O  (cytosol)
   Genes: noa:BKM31_32915

Phenylpropanoid biosynthesis
1. Beta-D-Glucosyl-2-Coumarinate Glucohydrolase (rxn33569_c), EC 3.2.1.21
   beta-D-Glucosyl-2-coumarinate + H2O <=> 2-Coumarinate + beta-D-Glucose  (cytosol)
   Genes: noa:BKM31_32915

Glycosphingolipid biosynthesis - ganglio series
1. N-Acetyl-D-galactosaminyl-(N-acetylneuraminyl)-D-galactosyl-D- glucosylceramide N-acetylhexosaminohydrolase (rxn15478_c), EC 3.2.1.52
   GM2 + H2O <=> N-Acetyl-beta-D-galactosamine + GM3  (cytosol)
   Genes: acel:acsn021_26320 or air:NCTC12972_01135 or gdj:Gdia_1396 or vig:BKP57_05100

D-Alanine metabolism
1. ALAR (rxn38030_c), EC 5.1.1.1
   L-Alanine <=> D-Alanine  (cytosol)
   Genes: coa:DR71_1499 or rrs:RoseRS_2559 or gvg:HMPREF0421_20911
2. ALAALAr (rxn38070_c), EC 6.3.2.4
   ATP + 2 D-Alanine => ADP + Phosphate + H+ + Ala-Ala  (cytosol)
   Genes: gvh:HMPREF9231_1243

Aminoacyl-tRNA biosynthesis
1. Glu-Trna(Gln):L-Glutamine Amido-Ligase(Adp-Forming) (rxn10534_c), EC 6.3.5.7
   Glu-tRNA(Gln) + H2O + ATP + L-Glutamine <=> Gln-tRNA(Gln) + ADP + Phosphate + L-Glutamate + H+  (cytosol)
   Genes: gvh:HMPREF9231_1345 or gvg:HMPREF0421_20063 or gvg:HMPREF0421_20065 or gvg:HMPREF0421_20064
2. Asp-tRNA(Asn):L-glutamine amido-ligase (ADP-forming) (rxn11595_c), EC 6.3.5.6
   Asn-tRNA(Asn) + ADP + Phosphate + L-Glutamate + 2 H+ <=> Asp-tRNA(Asn) + H2O + ATP + L-Glutamine  (cytosol)
   Genes: gvh:HMPREF9231_1345 or gvg:HMPREF0421_20063 or gvg:HMPREF0421_20065 or gvg:HMPREF0421_20064

phenazine-1-carboxylate biosynthesis
1. (2S)-2-Amino-4-Deoxychorismate:L-Glutamate Aminotransferase (rxn13801_c), EC 2.6.1.86
   L-Glutamine + Chorismate <=> 2-amino-2-deoxyisochorismic acid + L-Glutamate  (cytosol)
   Genes: mste:MSTE_00260

molybdenum cofactor biosynthesis
1. Adenylyl-Molybdopterin:Molybdate Molybdate Transferase (Amp-Forming) (rxn16583_c), EC 2.10.1.1
   Molybdate + 5'-O-{[({[(5aR,8R,9aR)-2-amino-4-oxo-6-sulfanyl-7-sulfido-3,5,5a,8,9a,10-hexahydro-4H-pyrano[3,2-g]pteridin-8-yl]methoxy}phosphinato)oxy]phosphinato}adenosine + H+ <=> Mo-molybdopterin + H2O + AMP  (cytosol)
   Genes: iva:Isova_2221 or lxl:KDY119_02433 or aai:AARI_04680

enterobacterial common antigen biosynthesis
1. Udp-N-Acetyl-D-Glucosamine:Undecaprenyl-Phosphate N-Acetyl-D-Glucosamine Phosphotransferase (rxn08040_c), EC 2.7.8.33
   Undecaprenylphosphate + UDP-N-acetylglucosamine <=> UMP + Undecaprenyl diphospho N-acetyl-glucosamine  (cytosol)
   Genes: gvg:HMPREF0421_20944

Ascorbate and aldarate metabolism
1. rxn07486 (rxn07486_c), EC 2.7.1.69
   L-Ascorbate + Protein N-pros-phosphohistidine <=> L-Ascorbate 6-phosphate + Protein histidine  (cytosol)
   Genes: gvg:HMPREF0421_20893

base-degraded thiamine salvage
1. 4-amino-5-aminomethyl-2-methylpyrimidine aminohydrolase (rxn16839_c), EC 3.5.99.2
   NH3 + Toxopyrimidine => (4-amino-2-methylpyrimidin-5-yl)methanaminium + H2O + H+  (cytosol)
   Genes: gvh:HMPREF9231_0569

superpathway of seleno-compound metabolism
1. O3-Acetyl-L-serine acetate-lyase (adding hydrogen sulfide) (rxn35480_c), EC 2.5.1.47
   Selenide + O-Acetyl-L-serine <=> Selenocysteine + Acetate  (cytosol)
   Genes: gvh:HMPREF9231_0553 or pfla:Pflav_073950

Naphthalene degradation
1. Alcohol:Nad+ Oxidoreductase (rxn31891_c), EC 1.1.1.1
   (2-Naphthyl)methanol + NAD <=> 2-Naphthaldehyde + NADH + H+  (cytosol)
   Genes: gvg:HMPREF0421_21285 or gvg:HMPREF0421_20841
2. 1-Hydroxymethylnaphthalene:Nad+ Oxidoreductase (rxn04726_c), EC 1.1.1.1
   1-Naphthalenemethanol + NAD <=> 1-Naphthaldehyde + NADH + H+  (cytosol)
   Genes: gvg:HMPREF0421_21285 or gvg:HMPREF0421_20841

Butanoate metabolism
1. butanal dehydrogenase (rxn34627_c), EC 1.2.1.10, 1.2.1.57, 1.2.1.87
   Butanal + NAD + CoA <=> NADH + H+ + Butyryl-CoA  (cytosol)
   Genes: gvg:HMPREF0421_21285
2. 4-Hydroxybutanoate:NAD+ oxidoreductase (rxn38972_c), EC 1.1.1.61, 1.2.1.16
   4-Oxobutanoate + NADH + H+ <=> 4-Hydroxybutanoate + NAD  (cytosol)
   Genes: gvh:HMPREF9231_0570

Biotin metabolism
1. Biotin:CoA ligase (AMP-forming) (rxn00792_c), EC 6.2.1.11, 6.3.4.10, 6.3.4.11
   BIOT + ATP => Biotinyl-5-AMP + PPi  (cytosol)
   Genes: dga:DEGR_01000 or gvh:HMPREF9231_1192
2. Biotinyl-5'-AMP:apo-[carboxylase] ligase (AMP-forming) (rxn06864_c), EC 6.3.4.10, 6.3.4.11, 6.3.4.15
   Apo-[carboxylase] + Biotinyl-5-AMP <=> Holo-[carboxylase] + AMP + 2 H+  (cytosol)
   Genes: dga:DEGR_01000 or gvh:HMPREF9231_1192

Inositol phosphate metabolism
1. 1D-myo-Inositol 1-phosphate phosphohydrolase (rxn30897_c), EC 3.1.3.25
   Inositol 1-phosphate + H2O => Phosphate + L-Inositol  (cytosol)
   Genes: gvg:HMPREF0421_20796
2. 1D-myo-Inositol 4-phosphate phosphohydrolase (rxn28169_c), EC 3.1.3.25
   Inositol 4-phosphate + H2O => Phosphate + L-Inositol  (cytosol)
   Genes: gvg:HMPREF0421_20796

Limonene and pinene degradation
1. 4-isopropenyl-7-methyloxepan-2-one lactonohydrolase (rxn14136_c), EC 3.1.1.83
   (4S,7R)-4-Isopropenyl-7-methyl-2-oxo-oxepanone + H2O => (3S)-6-Hydroxy-3-isopropenyl-heptanoate + H+  (cytosol)
   Genes: lmoi:VV02_08280

Caprolactam degradation
1. epsilon-Caprolactone lactonohydrolase (rxn02663_c), EC 3.1.1.-, 3.1.1.17
   2-Oxepanone + H2O => 6-Hydroxyhexanoate + H+  (cytosol)
   Genes: lmoi:VV02_08280

Histidine metabolism
1. 5-Amino-2-oxopentanoate:2-oxoglutarate aminotransferase (rxn38148_c), EC 2.6.1.9
   imidazole acetol-phosphate + L-Glutamate <=> L-histidinol-phosphate + 2-Oxoglutarate  (cytosol)
   Genes: gvh:HMPREF9231_0222

Synthesis and degradation of ketone bodies
1. Hydroxymethylglutaryl Coa Synthase, Mitochondrial (rxn30395_c), EC 2.3.3.10, 4.1.3.5
   H2O + Acetyl-CoA + Acetoacetyl-CoA => HMG-CoA + CoA + H+  (cytosol)
   Genes: gvg:HMPREF0421_21109

Retinol metabolism
1. Retinol Dehydrogenase (rxn32074_c), EC 1.1.1.1, 1.1.1.105
   Retinol + NAD <=> Retinal + NADH + H+  (cytosol)
   Genes: gvg:HMPREF0421_20841

Chlorocyclohexane and chlorobenzene degradation
1. Chloroacetic acid halidohydrolase (rxn03599_c), EC 3.8.1.2, 3.8.1.3
   Chloroacetic acid + H2O <=> Cl- + H+ + Glycolate  (cytosol)
   Genes: gvg:HMPREF0421_20683

Glutathione metabolism
1. Cytosol Aminopeptidase (rxn31689_c), EC 3.4.11.1, 3.4.11.2, 3.4.11.23
   R-S-Cysteinylglycine + H2O <=> R-S-Alanine + Glycine  (cytosol)
   Genes: gvh:HMPREF9231_0348
2. L-cysteinylglycine dipeptidase (rxn32991_c), EC 3.4.11.1, 3.4.11.2, 3.4.11.23
   Cys-Gly + H2O <=> Glycine + L-Cysteine  (cytosol)
   Genes: gvh:HMPREF9231_0348

Sulfur metabolism
1. alkanesulfonate, reduced-FMN:oxygen oxidoreductase (rxn07204_c), EC 1.14.14.5
   Alkanesulfonate + O2 + FMNH2 <=> H2O + FMN + Sulfite + RCHO  (cytosol)
   Genes: pam:PANA_1376

Steroid hormone biosynthesis
1. Estrone 3-sulfate sulfohydrolase (rxn02798_c), EC 3.1.6.1, 3.1.6.2
   Estrone 3-sulfate + H2O => Estrone + Sulfate + H+  (cytosol)
   Genes: vir:X953_15095

Carotenoid biosynthesis
1. 4,4'-Diapophytoene:Fad Oxidoreductase (rxn39847_c), EC 1.3.8.o
   3 FADH2 + 4,4'-Diaponeurosporene => Dehydrosqualene + 3 FAD  (cytosol)
2. 4,4'-Diapophytoene:Fad Oxidoreductase (rxn07468_c), EC 1.3.8.2
   Dehydrosqualene => 4,4'-Diaponeurosporene + 6 H+  (cytosol)

L-proline biosynthesis II (from arginine)
1. L-Citrulline N5-carbamoyldihydrolase (rxn00465_c), EC 3.5.1.20
   H2O + 2 H+ + Citrulline <=> CO2 + NH3 + Ornithine  (cytosol)

pyoverdine I biosynthesis
1. RXN-11126 (rxn21417_c)
   2 N5-formyl-N5-hydroxy-L-ornithine + L-2,4-Diaminobutyrate + L-Glutamate + L-Lysine + L-Arginine + 2 L-Serine + L-Tyrosine + 2 L-Threonine <=> ferribactin + 12 H2O  (cytosol)
2. rxn42091_c
   11 ATP + L-Glutamate + L-Lysine + L-Arginine + 2 L-Serine + L-Tyrosine + 2 L-Threonine + L-2,4-Diaminobutyrate + 2 N5-formyl-N5-hydroxy-L-ornithine <=> H2O + 11 PPi + 11 AMP + 22 H+ + ferribactin  (cytosol)

ajugose biosynthesis I (galactinol-dependent)
1. RXN-8284 (rxn24750_c), EC 2.4.1.-
   Galactinol + Stachyose <=> Verbascose + L-Inositol  (cytosol)

hypotaurine degradation
1. rxn42436_c, EC 2.6.1.77
   Pyruvate + Hypotaurine <=> 2-sulfinoacetaldehyde + L-Alanine  (cytosol)
2. rxn44232_c
   2-sulfinoacetaldehyde + H2O <=> Acetaldehyde + Sulfite  (cytosol)

beta-Alanine metabolism
1. L-Alanine:3-Oxopropanoate Aminotransferase (rxn17652_c), EC 2.6.1.18
   L-Alanine + 3-Oxopropanoate <=> Pyruvate + beta-Alanine  (cytosol)

fructoselysine and psicoselysine degradation
1. rxn11510 (rxn11510_c), EC 2.7.1.-, 2.7.1.218
   ATP + fructoselysine <=> Fructoselysine 6-phosphate + ADP + H+  (cytosol)

poly(ribitol phosphate) wall teichoic acid biosynthesis I (B. subtilis)
1. Udp-N-Acetyl-D-Mannosamine:N-Acetyl-Beta-D-Glucosaminyldiphosphoundecaprenol Beta-1,4-N-Acetylmannosaminyltransferase (rxn03852_c), EC 2.4.1.187
   UDP-N-acetyl-D-mannosamine + Undecaprenyl diphospho N-acetyl-glucosamine <=> N-Acetyl-beta-D-mannosaminyl-1,4-N-acetyl-D- glucosaminyldiphosphoundecaprenol + UDP  (cytosol)

nitrite-dependent anaerobic methane oxidation
1. R09996 (rxn16842_c)
   2 NO <=> O2 + N2  (cytosol)

pyridoxal 5'-phosphate biosynthesis II
1. Pyridoxal 5'-Phosphate Synthase (Glutamine Hydrolyzing) (rxn21635_c), EC 4.3.3.6
   L-Glutamine + ribose-5-phosphate + Glyceraldehyde3-phosphate => 3 H2O + Phosphate + Pyridoxal phosphate + L-Glutamate + H+  (cytosol)

nitrate reduction I (denitrification)
1. Trans-Rxn0-239.Cp (rxn09004_c)
   Nitrate [extracellular] + Nitrite [extracellular] <=> Nitrite [cytosol] + Nitrate [cytosol]

L-methionine biosynthesis IV (archaea)
1. rxn41427_c, EC 2.8.1.m
   3 H+ + H2S + L-Aspartate4-semialdehyde + 2 Reduced-ferredoxins <=> H2O + Homocysteine + 2 Oxidized-ferredoxins  (cytosol)

indole-3-acetate degradation
1. Anthranilate Hydroxylase (rxn17066_c), EC 1.14.12.1
   O2 + 3 H+ + Anthranilate + NADH-P-OR-NOP <=> CO2 + NH3 + Catechol + NAD(P)+  (cytosol)

assimilatory sulfate reduction II
1. SULFITE-REDUCTASE-FERREDOXIN-RXN (rxn29004_c), EC 1.8.7.1
   3 H2O + H2S + 6 Oxidized-ferredoxins <=> 6 H+ + Sulfite + 6 Reduced-ferredoxins  (cytosol)

iron reduction and absorption
1. RXN-9458.ce (rxn25583_c)
   2 Fe2+ [extracellular] <=> 2 Fe2+ [cytosol]

hydrogen production I
1. bifurcating [FeFe] hydrogenase (rxn22535_c), EC 1.12.1.4
   NAD + 2 H2 + 2 Oxidized-ferredoxins <=> NADH + 3 H+ + 2 Reduced-ferredoxins  (cytosol)